One subsystem of SRR9220429.asm1 (Gibbons-Lab/2021_microbiome_course_data), a genome-scale metabolic model of an organism or community that the file does not name: 11 reactions and 12 genes.
The model file names no subsystems; reactions are grouped by the subsystem or pathway that their identifiers have in BiGG, VMH, KEGG or MetaCyc, so a group may be only a fragment of its pathway.

- DGDP + H+ + Phosphoenolpyruvate -> DGTP + Pyruvate in the cytosol. DGTP:pyruvate 2-O-phosphotransferase, cytosol (EC 2.7.1.40), encoded by k141_1840_40 or k141_2428_43 or k141_571_1. Rhea 30791, 30792; KEGG R01858; MetaNetX MNXR95613.
- Allantoin [extracellular space] + H+ [extracellular space] -> Allantoin [cytosol] + H+ [cytosol]. Allantoin transport in via proton symport, encoded by k141_2171_12. MetaNetX MNXR95770.
- ATP + Reduced FMN -> DATP + FMN C17H19N4O9P + H2O in the cytosol. ANTDR, encoded by k141_1362_102.
- ATP + Deoxyguanosine -> ADP + DGMP + H+ in the cytosol. Deoxyguanosine kinase (EC 2.7.1.113, 2.7.1.145, 2.7.1.74), encoded by k141_654_52. Rhea 19201, 19202; KEGG R01967; MetaNetX MNXR97323.
- ATP + GTP + 6 H+ -> AMP + PppGpp in the cytosol. GDPDPKE, encoded by k141_654_54.
- H2O + PppGpp -> 8 H+ + Phosphate + Guanosine 3',5'-bis(diphosphate) in the cytosol. GDTPR, encoded by k141_2007_198.
- H2O + PppGpp -> GTP + 7 H+ + Diphosphate in the cytosol. PPGPPDPE, encoded by k141_654_54.
- Guanosine + H2O -> Guanine + D-Ribose in the cytosol. Ribosylpyrimidine nucleosidase (EC 3.2.2.1, 3.2.2.8), encoded by k141_2280_112 or k141_283_37. Rhea 30771, 30772; KEGG R01677; MetaNetX MNXR100392.
- ATP + IDP <-> ADP + ITP in the cytosol. Nucleoside diphosphate kinase  ATPIDP (EC 2.7.4.6), encoded by k141_2007_217 or k141_2426_2. Rhea 30347, 30348; KEGG R00722; MetaNetX MNXR101941.
- Reduced FMN + GTP -> DGTP + FMN C17H19N4O9P + H2O in the cytosol. RNTR2_2, encoded by k141_1362_102.
- DADP + H+ + Phosphoenolpyruvate -> DATP + Pyruvate in the cytosol. DATP:pyruvate O2-phosphotransferase Purine metabolism EC:2.7.1.40, encoded by k141_1840_40 or k141_571_1. Rhea 30727, 30728; KEGG R01138; MetaNetX MNXR97145.

Subsystem: Purine metabolism